# Nucleotide excision repair - Capnocytophaga sp. ARDL2
KEGG pathway capa03420
Organism: Capnocytophaga sp. ARDL2 (Prokaryotes > Bacteria > Bacteroidota > Capnocytophaga)
Derived from the reference map by orthology, which does not show that the pathway is active here.
Only part of this genome's gene assignments is listed here.
Class: Genetic Information Processing > Replication and repair

Nucleotide excision repair (NER) is a mechanism to recognize and repair bulky DNA damage caused by compounds, environmental carcinogens, and exposure to UV-light. In humans hereditary defects in the NER pathway are linked to at least three diseases: xeroderma pigmentosum (XP), Cockayne syndrome (CS), and trichothiodystrophy (TTD). The repair of damaged DNA involves at least 30 polypeptides within two different sub-pathways of NER known as transcription-coupled repair (TCR-NER) and global genome repair (GGR-NER). TCR refers to the expedited repair of lesions located in the actively transcribed strand of genes by RNA polymerase II (RNAP II). In GGR-NER the first step of damage recognition involves XPC-hHR23B complex together with XPE complex (in prokaryotes, uvrAB complex). The following steps of GGR-NER and TCR-NER are similar.

Genes:
- ligA (AB4865_07825): DNA ligase (NAD+) [K01972; EC 6.5.1.2]
- polA (AB4865_03715): DNA polymerase I [K02335; EC 2.7.7.7]
- uvrB (AB4865_09400): excinuclease ABC subunit B [K03702]
